pyrimidine ribonucleosides degradation in Stanieria cyanosphaera
Subsystem of Stanieria-Cyanosphaera (paromita98/RECONSTRUCTION-OF-GENOME-SCALE-METABOLIC-MODEL), a genome-scale metabolic model of Stanieria cyanosphaera. It holds 5 reactions.

- H2O + H+ + Cytidine → NH3 + Uridine in the cytosol. Cytidine aminohydrolase (EC 3.5.4.5, 3.5.4.14), no gene assigned.
- Phosphate + Uridine ⇌ Uracil + Ribose 1-phosphate in the cytosol. Uridine:phosphate alpha-D-ribosyltransferase (EC 2.4.2.2, 2.4.2.3), no gene assigned.
- Ribose 1-phosphate + 5-FU ⇌ Phosphate + 5-Fluorouridine in the cytosol. 5-fluorouridine:phosphate alpha-D-ribosyltransferase (EC 2.4.2.2, 2.4.2.3), no gene assigned.
- H2O + H+ + Deoxycytidine → NH3 + Deoxyuridine in the cytosol. Deoxycytidine aminohydrolase (EC 3.5.4.5, 3.5.4.14), no gene assigned.
- H2O + H+ + 5'-Deoxy-5-fluorocytidine → NH3 + Doxifluridine in the cytosol. 5'-deoxy-5-fluorocytidine aminohydrolase (EC 3.5.4.5, 3.5.4.14), no gene assigned.